One subsystem of Path2Models BMID000000140332, a genome-scale metabolic model of Rhodopseudomonas palustris (strain BisB5): 19 reactions and 22 genes.
The model assigns no subsystems; reactions are grouped by the KEGG pathway of their KEGG reaction, so a group may be only a fragment of its pathway. Arrows are two-way because the pipeline did not curate directions.

1. D-glycero-beta-D-manno-heptose-7-phosphate aldose-ketose-isomerase, EC 5.3.1.28
   sedoheptulose 7-phosphate(2-) ⇌ D-glycero-beta-D-manno-heptose 7-phosphate  (intracellular)
   Genes: RPD_1612

2. ATP:D-glycero-beta-D-manno-heptose 7-phosphate 1-phosphotransferase, EC 2.7.1.167
   H(+) + D-glycero-beta-D-manno-heptose 1,7-bisphosphate + ADP ⇌ D-glycero-beta-D-manno-heptose 7-phosphate + ATP  (intracellular)
   Genes: RPD_1615

3. D-glycero-beta-D-manno-heptose 1,7-bisphosphate 7-phosphohydrolase, EC 3.1.3.82
   D-glycero-beta-D-manno-heptose 1,7-bisphosphate + H2O ⇌ D-glycero-beta-D-manno-heptose 1-phosphate + phosphate  (intracellular)
   Genes: RPD_1611 or MetaCyc_GHDC_1637_MONOMER

4. ATP:D-glycero-beta-D-manno-heptose 1-phosphate adenylyltransferase, EC 2.7.7.70
   H(+) + D-glycero-beta-D-manno-heptose 1-phosphate + ATP ⇌ diphosphate(3-) + ADP-D-glycero-D-manno-heptose(2-)  (intracellular)
   Genes: RPD_1615 or MetaCyc_GHDC_1641_MONOMER

5. ADP-D-glycero-D-manno-heptose 6-epimerase, EC 5.1.3.20
   ADP-D-glycero-D-manno-heptose(2-) ⇌ ADP-L-glycero-beta-D-manno-heptose  (intracellular)
   Genes: RPD_1614 or MetaCyc_GHDC_1640_MONOMER

6. CTP:3-deoxy-D-manno-octulosonate cytidylyltransferase, EC 2.7.7.38
   H(+) + diphosphate(3-) + CMP-3-deoxy-D-manno-octulosonate ⇌ CTP(3-) + 3-deoxy-D-manno-octulosonate  (intracellular)
   Genes: RPD_3537 or MetaCyc_GHDC_3597_MONOMER

7. 3-Deoxy-D-manno-octulosonate-8-phosphate 8-phosphohydrolase, EC 3.1.3.45
   phosphate + 3-deoxy-D-manno-octulosonate ⇌ 8-phosphonato-3-deoxy-D-manno-oct-2-ulosonate(3-) + H2O  (intracellular)

8. phosphoenolpyruvate:D-arabinose-5-phosphate C-(1-carboxyvinyl)transferase (phosphate-hydrolysing, 2-carboxy-2-oxoethyl-forming), EC 2.5.1.55, 4.1.2.16
   D-arabinose 5-phosphate + H2O + phosphoenolpyruvate ⇌ 8-phosphonato-3-deoxy-D-manno-oct-2-ulosonate(3-) + phosphate  (intracellular)
   Genes: RPD_2820 or MetaCyc_GHDC_2864_MONOMER

9. R05146, EC 2.3.1.-
   (KDO)2-(lauroyl)-lipid IVA + holo-[acyl-carrier protein] ⇌ a dodecanoyl-[acp] + (KDO)2-lipid IVA  (intracellular)
   Genes: RPD_2085 or MetaCyc_GHDC_2113_MONOMER

10. CMP-3-deoxy-D-manno-oct-2-ulosonate:(KDO)-lipid IVA 3-deoxy-D-manno-oct-2-ulosonate transferase, EC 2.4.99.13
   H(+) + CMP + (KDO)2-lipid IVA ⇌ (KDO)-lipid IVA + CMP-3-deoxy-D-manno-octulosonate  (intracellular)
   Genes: RPD_4109

11. CMP-3-deoxy-D-manno-oct-2-ulosonate:lipid IVA 3-deoxy-D-manno-oct-2-ulosonate transferase, EC 2.4.99.12
   H(+) + (KDO)-lipid IVA + CMP ⇌ lipid IVA(4-) + CMP-3-deoxy-D-manno-octulosonate  (intracellular)
   Genes: RPD_4109

12. ATP:2,3,2',3'-tetrakis(3-hydroxytetradecanoyl)-D-glucosaminyl-beta-D-1,6-glucosaminyl-alpha-phosphate 4-O'-phosphotransferase, EC 2.7.1.130
   H(+) + lipid IVA(4-) + ADP ⇌ lipid A disaccharide + ATP  (intracellular)
   Genes: RPD_4108 or MetaCyc_GHDC_4176_MONOMER

13. UDP-2,3-bis(3-hydroxytetradecanoyl)glucosamine:2,3-bis-(3-hydroxytetradecanoyl)-alpha-D-glucosaminyl-1-phosphate 2,3-bis(3-hydroxytetradecanoyl)-glucosaminyltransferase, EC 2.4.1.182
   H(+) + lipid A disaccharide + UDP ⇌ UDP-2,3-bis(3-hydroxytetradecanoyl)-D-glucosamine(2-) + lipid X(2-)  (intracellular)
   Genes: RPD_2844 or MetaCyc_GHDC_2888_MONOMER

14. UDP-2,3-bis[(3R)-3-hydroxymyristoyl]-alpha-D-glucosamine 2,3-bis[(3R)-3-hydroxymyristoyl]-beta-D-glucosaminyl 1-phosphate phosphohydrolase, EC 3.6.1.54
   2 H(+) + lipid X(2-) + UMP(2-) ⇌ UDP-2,3-bis(3-hydroxytetradecanoyl)-D-glucosamine(2-) + H2O  (intracellular)

15. (3R)-3-hydroxymyristoyl-[acyl-carrier protein]:UDP-3-O-[(3R)-3-hydroxymyristoyl]-alpha-D-glucosamine N-acetyltransferase, EC 2.3.1.191
   UDP-2,3-bis(3-hydroxytetradecanoyl)-D-glucosamine(2-) + holo-[acyl-carrier protein] ⇌ (3R)-3-Hydroxytetradecanoyl-[acyl-carrier protein] + UDP-3-O-[(3R)-3-hydroxytetradecanoyl]-D-glucosamine(1-)  (intracellular)
   Genes: RPD_2848

16. (R)-3-Hydroxytetradecanoly-[acyl-carrier-protein]:UDP-N-acetyl-glucosamine 3-O-(3-hydroxytetradecanoyl)transferase, EC 2.3.1.129
   UDP-3-O-[(3R)-3-hydroxytetradecanoyl]-N-acetyl-alpha-D-glucosamine + holo-[acyl-carrier protein] ⇌ (3R)-3-Hydroxytetradecanoyl-[acyl-carrier protein] + UDP-N-acetyl-alpha-D-glucosamine(2-)  (intracellular)
   Genes: RPD_2846

17. UDP-3-O-[(3R)-3-hydroxymyristoyl]-N-acetylglucosamine amidohydrolase, EC 3.5.1.108
   H2O + UDP-3-O-[(3R)-3-hydroxytetradecanoyl]-N-acetyl-alpha-D-glucosamine ⇌ UDP-3-O-[(3R)-3-hydroxytetradecanoyl]-D-glucosamine(1-) + acetate  (intracellular)
   Genes: RPD_3385 or MetaCyc_GHDC_3443_MONOMER

18. D-glycero-alpha-D-manno-heptose 1,7-bisphosphate 7-phosphohydrolase, EC 3.1.3.83
   H2O + D-glycero-alpha-D-manno-heptose 1,7-bisphosphate ⇌ D-glycero-alpha-D-manno-heptose 1-phosphate + phosphate  (intracellular)
   Genes: RPD_1611

19. D-glycero-alpha-D-manno-heptose 7-phosphate aldose-ketose-isomerase, EC 5.3.1.28
   sedoheptulose 7-phosphate(2-) ⇌ D-glycero-alpha-D-manno-heptose 7-phosphate  (intracellular)
   Genes: RPD_1612

Genes: RPD_3537, MetaCyc_GHDC_3597_MONOMER, RPD_4108, MetaCyc_GHDC_4176_MONOMER, RPD_2844, MetaCyc_GHDC_2888_MONOMER, RPD_1612, RPD_1611, MetaCyc_GHDC_1637_MONOMER, RPD_1615, MetaCyc_GHDC_1641_MONOMER, RPD_2085, MetaCyc_GHDC_2113_MONOMER, RPD_4109, RPD_1614, MetaCyc_GHDC_1640_MONOMER, RPD_2820, MetaCyc_GHDC_2864_MONOMER, RPD_2848, RPD_3385, MetaCyc_GHDC_3443_MONOMER, RPD_2846

Subsystem: Lipopolysaccharide biosynthesis